One subsystem of AGORA2 Escherichia coli MS 200 1, a genome-scale metabolic model of Escherichia coli MS 200 1, version 2.01: 569 reactions and 117 genes.

- ATP + H2O → ADP + H+ + phosphate in the cytosol. Demand for ATP, Cytosolic, no gene assigned.
- → DNA replication in the cytosol. DNA replication, encoded by unknown gene and HMPREF9553_RS01340 and HMPREF9553_RS04745 and (HMPREF9553_RS23010 or WP_001335024.1) and unknown genes and HMPREF9553_RS13865 and (HMPREF9553_RS15925 or WP_001281242.1) and unknown gene and (HMPREF9553_RS12575 or WP_000059111.1) and unknown gene and HMPREF9553_RS00575 and unknown gene and (WP_001298010.1 or HMPREF9553_RS12590) and unknown gene and HMPREF9553_RS10605 and (WP_000126651.1 or WP_001276120.1 or HMPREF9553_RS00010 or HMPREF9553_RS16695) and unknown gene and HMPREF9553_RS02020 and HMPREF9553_RS12580 and (WP_000918833.1 or WP_000761778.1 or WP_000783690.1 or WP_000842456.1 or HMPREF9553_RS18835) and HMPREF9553_RS04860.
- → Protein biosynthesis in the cytosol. Protein biosynthesis, encoded by HMPREF9553_RS21650 and HMPREF9553_RS21640 and HMPREF9553_RS09085 and HMPREF9553_RS21710 and HMPREF9553_RS19440 and HMPREF9553_RS08310 and HMPREF9553_RS21675 and (HMPREF9553_RS07850 or HMPREF9553_RS03675 or HMPREF9553_RS03260) and HMPREF9553_RS09080 and HMPREF9553_RS21745 and HMPREF9553_RS21655 and unknown gene and HMPREF9553_RS21750 and HMPREF9553_RS21715 and HMPREF9553_RS11335 and HMPREF9553_RS0123350 and HMPREF9553_RS10180 and HMPREF9553_RS21720 and (HMPREF9553_RS0124455 or HMPREF9553_RS26555) and HMPREF9553_RS00175 and (HMPREF9553_RS21795 or WP_000004426.1) and HMPREF9553_RS11010 and HMPREF9553_RS15360 and HMPREF9553_RS08320 and HMPREF9553_RS07290 and HMPREF9553_RS11020 and HMPREF9553_RS08700 and HMPREF9553_RS17145 and unknown gene and HMPREF9553_RS21760 and unknown gene and HMPREF9553_RS12065 and HMPREF9553_RS19435 and HMPREF9553_RS20830 and HMPREF9553_RS10175 and HMPREF9553_RS14565 and unknown gene and HMPREF9553_RS01615 and HMPREF9553_RS13140 and HMPREF9553_RS09070 and HMPREF9553_RS02030 and (HMPREF9553_RS19025 or HMPREF9553_RS10600) and HMPREF9553_RS12570 and HMPREF9553_RS09990 and HMPREF9553_RS21705 and HMPREF9553_RS09065 and HMPREF9553_RS12055 and HMPREF9553_RS21670 and HMPREF9553_RS21700 and HMPREF9553_RS21730 and HMPREF9553_RS21725 and HMPREF9553_RS07305 and HMPREF9553_RS11015 and HMPREF9553_RS21630 and HMPREF9553_RS0124080 and HMPREF9553_RS07610 and HMPREF9553_RS18370 and HMPREF9553_RS21680 and HMPREF9553_RS08315 and HMPREF9553_RS12745 and HMPREF9553_RS14515 and HMPREF9553_RS12970 and HMPREF9553_RS21690 and HMPREF9553_RS21695 and HMPREF9553_RS21665 and HMPREF9553_RS16955 and HMPREF9553_RS00620 and HMPREF9553_RS21685 and HMPREF9553_RS18840 and HMPREF9553_RS17140 and HMPREF9553_RS09075 and HMPREF9553_RS21635 and (HMPREF9553_RS19020 or HMPREF9553_RS21740) and HMPREF9553_RS16960 and HMPREF9553_RS12740 and HMPREF9553_RS21645 and HMPREF9553_RS21660.
- → RNA transcription in the cytosol. RNA transcription, encoded by HMPREF9553_RS11025 and (HMPREF9553_RS18830 or WP_000437371.1) and (HMPREF9553_RS12565 or WP_000239730.1) and (WP_001031057.1 or HMPREF9553_RS18350) and HMPREF9553_RS10330 and HMPREF9553_RS18885 and HMPREF9553_RS21755 and HMPREF9553_RS07295 and unknown genes and HMPREF9553_RS11030 and HMPREF9553_RS0123385 and unknown gene.
Boundary reactions, cytosol, leaves the system: 4-Hydroxy-benzyl alcohol; 5-deoxyribose; 5-Methylthio-D-ribose; S-Adenosyl-4-methylthio-2-oxobutanoate; glycolaldehyde; Hydroquinone; Sodium; Biotin; 5-Deoxyadenosine; glycine betaine; KDO(2)-lipid IV(A) with laurate; [ThiS protein].
Boundary reactions, cytosol, both ways: 4,5-dihydroxy-2,3-pentanedione; Produced biomass; 5,6-Dimethylbenzimidazole; Sulfur; Thiocarboxy-[ThiS protein].
Boundary reactions, extracellular space, both ways: 1,5-Diaminopentane; 1-hydroxy S-ibuprofen; 1-hydroxy S-ibuprofen-glucuronide; 1-OH-midazolam-glucuronide; 1-OH-midazolam; 2-Dehydro-3-deoxy-D-gluconate; 2-Demethylmenaquinone 8; 2-hydroxy-atorvastatin-acid / ortho-hydroxy-atorvastatin acid; 2-hydroxy-atorvastatin-acyl-glucuronide; 2-hydroxy-atorvastatin-lactone / ortho-hydroxy-atorvastatin lactone; 2-hydroxy-atorvastatin-lactone-glucuronide; 2-hydroxy-S-ibuprofen; 2-hydroxy S-ibuprofen-glucuronide; 2-Hydroxyphenylacetate; 2-Oxobutanoate; 2-Hydroxycarbamazepine; 2-Hydroxy Carbamazepine Glucuronide; 2-Hydroxymetronidazole; 2-Hydroxymetronidazole Glucuronide; 3-hydroxy S-ibuprofen; 3-hydroxy S-ibuprofen-glucuronide; 3-methoxy-acetaminophen; 3-Hydroxycarbamazepine; 3-Hydroxy Carbamazepine Glucuronide; 3-Hydroxydesloratadine; 3-Hydroxydesloratadine Glucuronide; 3-Hydroxy N-Desethylamiodarone (3-Hydroxy_MDEA) (M8); 3-Hydroxy N-Desethylamiodarone Glucuronide (3-Hydroxy_MDEA_Glc) (M15); 3-Hydroxymorphinan; 3-Hydroxymorphinan O-Glucuronide; 4-Aminobutanoate; 4-Aminobenzoate; 4-Dehydroxytempol; 4-Dehydroxytempol 1-O-Glucuronide; 4-OH-midazolam-glucuronide; 4-Hydroxydiclofenac; 4-Hydroxydiclofenac Glucuronide; 4-Hydroxybenzyl Ketoprofen; 4-Hydroxybenzyl Ketoprofen Glucuronide; 4-Hydroxy Levamisole (M1); 4-Hydroxy Levamisole Glucuronide; 4-Hydroxymethamphetamine; 4-Hydroxymethamphetamine Glucuronide; 4-Hydroxypropanolol; 4-Hydroxypropranolol Glucuronide; 4-Hydroxytriazolam; 4-Hydroxy Triazolam Glucuronide; 4-Hydroxyvoriconazole; 4-Hydroxyvoriconazole Glucuronide; 4-OH-midazolam; 5-Aminosalicylic Acid (Mesalamine); 5-Fluorouracil; 5-Methyltetrahydrofolate; 5-Hydroxy-Sulfapyridine; 5-Hydroxy-Sulfapyridine-O-Glucuronide; 5-hydroxy-fluvastatin; 5-hydroxy-fluvastatin-glucuronide; 6-beta-OH-gliclazide; 6-beta-OH-gliclazide-glucuronide; 6-hydroxy-fluvastatin; 6-hydroxy-fluvastatin-glucuronide; 7-beta-OH-gliclazide; 7-beta-OH-gliclazide-glucuronide; 7-Dehydrochenodeoxycholate; 3alpha,12alpha-Dihydroxy-7-oxo-5beta-cholanate; 7-hydroxy-Efavirenz; 7-hydroxy-Efavirenz Glucuronide; 8,14-Dihydroxyefavirenz; 8,14-Dihydroxyefavirenz Glucuronide; 8-hydroxy-Efavirenz; 8-hydroxy-Efavirenz Glucuronide; chenodeoxycholate; L-cysteate(1-); N-Hydroxylated Phenacetin; N-Hydroxylated Phenacetin Glucuronide; R-6-Hydroxywarfarin; R-6-Hydroxywarfarin Glucuronate; R-7-Hydroxywarfarin; R-7-Hydroxy Warfarin Glucuronate; R-8-Hydroxywarfarin; R-8-Hydroxywarfarin Glucuronate; S-4-Hydroxywarfarin; S-4-Hydroxywarfarin Glucuronate; S-6-Hydroxywarfarin; S-6-Hydroxywarfarin Glucuronate; Acetate; N-Acetyl-5-Aminosalicylic Acid; Acetyl 4-Aminobenzoylglycine; Acetyl 4-Aminobenzoylglycine Glucuronide; Acetoacetate; Acetaldehyde; N-acetyl-D-glucosamine; N-Acetylisoniazid; acetaminophen/ paracetamol; Acetaminophen Glucuronide; Acetaminophen glucuronide; Adenosine; Adenosylcobalamin; 2-Oxoglutarate; D-alanine; L-alanine; L-alanyl-L-aspartate; L-alanyl-L-glutamine; L-alanyl-L-glutamate; L-alanylglycine; L-alanyl-L-histidine; L-alanyl-L-leucine; L-alanyl-L-threonine; Allantoin; 4-Hydroxyalprazolam; 4-Hydroxyalprazolam Glucuronide; Alpha-Hydroxyalprazolam; Alpha-Hydroxyalprazolam Glucuronide; Desmethylalfentanil (AM14); Desmethylalfentanil Glucuronide (AM14 Glucuronide); AM1c (cyclosporine); AM1c-glucuronide (cyclosporine); N-(4-Hydroxyphenyl)Propanamide (AM5); N-(4-Hydroxyphenyl)Propanamide Glucuronide (AM5 Glucuronide); Desmethylnoralfentanil (AM6); Desmethylnoralfentanil Glucuronide (AM6 Glucuronide); Amiodarone; Carboxylamiodarone (M12); Carboxylamiodarone Glucuronide (M19); Amiodarone Glucuronide (M16); 4-Aminobenzoylglycine; 4-Aminobenzoylglycine Glucuronide; Oxidation Product Of M3 M6; Amantadine M6 Glucuronide; L-arabinose; Arbutin; L-arginine; L-asparagine; L-aspartate; atorvastatin-acid; atorvastatin-acyl-glucuronide / G2; atorvastatin-ether-glucuronide -G1; atorvastatin-lactone; atorvastatin-lactone-ether-glucuronide / G3; (Bis-(P-Hydroxyphenyl)-Pyridyl-2-Methane; Bis-(P-Hydroxy-Phenyl)-Pyridyl-2-Methane Glucuronide; BILR 355; BILR M10; BILR M12; BILR M14; BILR M15; BILR M16; BILR M7; Bosentan; Bosentan Glucuronide.
Boundary reactions, extracellular space, both ways: Biotin; Butyrate; butanesulfonate; benzoate; Benzoic Acid Glucuronide; Benzamide; calcium(2+); S-carboxy ibuprofen; S-carboxy ibuprofen glucuronide; Cob(I)alamin; Cob(II)alamin; Carbamazepine; Carbamazepine Glucuronide; Cadmium; CD6168; CD6168 Glucuronide; L-cysteinylglycine; Chloramphenicol; Chloramphenicol 3-Glucuronide; Choline; Cholate; Citrate; Chloride; Celecoxib; Carboxycelecoxib; Carboxycelecoxib Glucuronide; Celecoxib Glucuronide; Clopidogrel Carboxylic Acid; Clopidogrel Acyl-Beta-D-Glucuronide; Carbon dioxide; Co2+; L-Carnitine; cerivastatin-M1; cerivastatin-M23; cytosine; crotonobetaine; Cu2+; cerivastatin-M1-glucuronide; cerivastatin-M23-glucuronide; Cytidine; Deaminated Amiodarone (M5); Deaminated Amiodarone Glucuronide (M14); 2-deoxyadenosine; Diclofenac; Diclofenac Acyl Glucuronide; deoxycholic acid; Deoxycytidine; Di-N-Desethylamiodarone (DDEA); Di-N-Desethylamiodarone Glucuronide Conjugate (DDEA_Glc); Desmethylastemizole; Desmethylastemozole Glucuronide; Gemcitabine; 2,2-Difluorodeoxyuridine; glycochenodeoxycholate; Deoxyguanosine; 5,6-Dihydro-5-fluorouracil; Digoxin; Digoxin 16-Glucuronide; Deoxyinosine; Deleobuvir; Deleobuvir Glucuronide; Dimethylamine; Dimethyl sulfide; Dimethyl sulfoxide; 5-O-Desmethyl Donepezil; 6-O-Desmethyldonepezil; Donepezil Metabolite M11; Donepezil Metabolite M12; Donepezil Metabolite M13; Donepezil Metabolite M14; Donepezil Metabolite M9; Etravarine Dihydroxylated (M4, M5, M6); Etravarine Dihydroxylated Glucuronide; Dihydroxyvoriconazole; Dihydroxyvoriconazole Glucuronide; 2-deoxy-D-ribose; Deoxyuridine; Dextrorphan; Dextrorphan O-Glucuronide; Efavirenz; Efavirenz Glucuronide; Eltrombopag; Eltrombopag Glucuronide (M2); Eltrombopag M3 (Glucuronide Conjugate); Eltrombopag M4 (Glucuronide Conjugate); Estradiol c; 17beta-estradiol 3-glucosiduronic acid; Estriol c; 16-Glucuronide-estriol; Estrone cytosol; estrone 3-glucosiduronic acid; Ethanolamine; ethanesulfonate; Ethanol; Ezetimibe; Ezetimibe Glucuronide; formaldehyde; 5-Fluorocytosine; Fe2+; Fe3+; Ferrichrome; Folate; Formate; D-Fructose; D-Fructuronate; L-Fucose 1-phosphate; Fumarate; fluvastatin; fluvstatin-glucuronide; des-isopropyl-dihydro-fluvastatin-tetranor; des-isopropyl-dihydro-fluvastatin-tetranor-glucuronide; D-Glucose 6-phosphate; D-Galactose; D-Galactarate; D-Galactonate; galactitol; D-Galacturonate; D-Glucosamine; gamma-butyrobetaine; glycocholate; glucuronide-conjugate of 3-methoxy-acetaminophen; D-glucose; D-gluconate; D-glucarate(2-); D-glucuronate; L-glutamine; Galantamine; Galantamine Glucuronide; L-glutamate; Glycine; Glycyl-L-asparagine; Glycyl-L-aspartate; glycine betaine; Glycerol; Glycerol 3-phosphate; Gly-Cys; Glycyl-L-glutamine; Glycyl-L-glutamate; Glycylleucine; Glycyl-L-methionine; Glycylphenylalanine; Glycylproline; Glycyl-L-tyrosine; Gemfibrozil; Gemfibrozil 1-O-Beta-Glucuronide; Gemfibrozil M1 (4-Ring Hydroxylated Metabolite); Gemfibrozil M2 (Benzyl Alcohol Metabolite); Gemfibrozil M3 (Benzoic Acid Metabolite); M3 Glucuronide; M2 Glucuronide.
Boundary reactions, extracellular space, both ways: M1 Glucuronide; Guanosine; glucuronide-thiomethyl-acetaminophen conjugate; proton; Hydrogen; Water; Hexadecanoate (n-C16:0); hexanesulfonate; Hg2+; L-histidine; Hesperetin; Hesperetin 3,7-Diglucuronide; Hesperetin 3-O-Glucuronide (Aglycone Of Hesperidin); Hesperetin 3-O-Sulfate; Hesperetin 3-O-Glucuronide 7-Sulfate; Hesperetin 7-O-Glucuronide (Aglycone Of Hesperidin); Hesperetin 7-O-Sulfate; Hesperetin 7-O-Glucuronide 3-Sulfate; Hypoxanthine; ibuprofen-S; ibuprofen acyl glucuronide; L-Idonate; L-isoleucine; Indomethacin; Indomethacin Glucuronide; indole-3-acetate; Indole; Inosine; Indinavir; Indanyl Glucuronide M1; Isethionic acid; Isoniazid; Isosorbide 5-Mononitrate; Isosorbide 5-Mononitrate 2-Beta-D-Glucuronide; potassium; Ketoprofen (2-(3-Benzoylphenyl)Propionic Acid); Ketoprofen Glucuronide; D-lactate; L-lactate; Lactulose; Lactose; L-leucine; Losartan-E3174/ losartan-M6; Losartan; Losartan-N1-glucuronide; Losartan-M4 (glucuronide derivative); Losartan-N2-glucuronide / Losartan-M7; L-lysine; L-malate; Maltose; Maltohexaose; maltotriose; D-Mannose; D-Mannose 6-phosphate; mannotriose (beta-1,4); Midazolam; Midazolam Glucuronide; Midazolam-Glucuronide; methanol; D-Methionine; L-methionine; L-methionyl-L-alanine; L-methionine-R-sulfoxide; L-Methionine Sulfoxide; magnesium; Misonidazole; Misonidazole Glucuronide; Mn2+; D-Mannitol; 3-(n-Morpholino)Propanesulfonic Acid; Menaquinone 7; Menaquinone 8; Morphine; Morphine 3-Glucuronide; Morphine 6-Glucuronide; methanesulfonate; Metronidazole; Metronidazole Beta-D-Glucuronide; Sodium; Nicotinate; Nicotinamide; Ammonium; NMN; Nitrite; Nitrate; Nisoldipine (M5); Nisoldipine (M5) Glucuronide; Norverapamil; Norverapamil Glucuronide; O2; octadecanoate (n-C18:0); O-Desmethylepigalantamine; O-Desmethylepigalantamine Glucuronide; O-Desmethylgalantamine; O-Desmethylgalantamine Glucuronide; Etravarine Monohydroxylated (M1, M2, M3); Etravarine Monohydroxylated Glucuronide (M7); P-Hydroxyphenobarbital; Phenobarbital O-Glucuronide; Ornithine; oxalate(2-); phenylacetate; Lead; p-Cresol; L-phenylalanine; Protoheme; p-hydroxyphenylpropionic acid; 3-(3-Hydroxyphenyl)Propionate Glucuronide; Phenacetin Glucuronide; hydrogenphosphate; Pimelate; (R)-Pantothenate; Propionate; Diphosphate; Phenylpropanoate; L-proline; Probenecid; Probenecid Acyl Beta-D-Glucuronide; Prontosil; Prontosil Glucuronide; Propranolol; Propranolol Glucuronide; Paroxetine Mi; Paroxetine Mii; Paroxetine Mii Glucuronide; Paroxetine Mi Glucuronide; Putrescine; pitavastatin; pitavastatin-glucuronide; pravastatin; pravastatin glucuronide; Pyridoxamine; Pyridoxal; Pyridoxine; R406; Lactam N-Glucuronide Of R406; R529; Glucuronide R529; R788 (Fostamatinib); Regorafenib; regorafenib-N-ß-glucuronide; Repaglinide; Repaglinide Acyl-Beta-D-Glucuronide; D-ribose; Riboflavin; L-Rhamnose; SKF 104557 (N-Despropyl Ropinirole); SKF 104557 Carbamyl Glucuronide; SKF 96990; SKF 96990 Glucuronide.
Boundary reactions, extracellular space, both ways: Hydroxy Ropinirole; SKF 89124 Glucuronide; rosuvastatin; rosuvastatin-glucuronide; Salicin; Sb-611855 (Intermediate Of M3); Sb_Y (Intermediate Of M4); D-glucitol; SCH 488128; SCH 57871; SCH 57871 Glucuronide; selenate; selenite; D-serine; L-serine; Nw 1689 (N-Dealkylated Safinamide); Nw 1689 Acyl Glucuronide; Sulfathiazole; Sulfathiazole Glucuronide; Siroheme; simvastatin-acyl-glucuronide; 2-Sulfamoylacetylphenol; 2-Sulfamoylacetylphenol Glucuronide; simvastatin dihydroxy acid form; SN-38; SN38 glucuronide; sulfate; Spermidine; Sulfinpyrazone; Sulfinpyrazone Glucuronide; Sulfinpyrazone Sulfone; Sulfinpyrazone Sulfone Glucuronide; Sitagliptin; Sitagliptin M3 (Ether Glucuronide Conjugate Of A Hydroxylated Derivative); Sitagliptin M4 (N-Carbomyl Glucuronide Conjugate); Stachyose; Succinate; Sucrose; sulfoacetate; D-Tagaturonate; N-(2-Methyl-3-Chlorophenyl)-Anthranilic Acid; Taurine; taurocholate; taurochenodeoxycholate; Taurodeoxycholic acid; Troglitazone; Troglitazone Glucuronide; 5,6,7,8-Tetrahydrofolate; Thiamin; L-threonine; thiomethyl-sulphoxide-conjugate-acetaminophen; Thymidine; Tolfenamic Acid; Tolfenamic Acid 1A; Tolfenamic Acid 1B; Tolfenamic Acid 1X; Tolfenamic Acid 2; Tolfenamic Acid 2A; Tolfenamic Acid 3; Tolfenamic Acid 4; N-(2-Hydroxymethyl-3-Chlorophenyl)-Anthranilic Acid; N-(2-Hydroxymethyl-3-Chloro-4-Hydroxyphenyl)-Anthranilic Acid; N-(2-Formyl-3-Chlorophenyl) Anthranilic Acid; N-(2-Methyl-3- Chloro-4-Hydroxyphenyl)-Anthranilic Acid; Tolfenamic Acid M4A; N-(2-Methyl-3-Chloro-5-Hydroxyphenyl)-Anthranilic Acid; Tolfenamic Acid M5A; Tolfenamic Acid M5B; N-(2-Carboxy-3-Chlorophenyl)-Anthranilic Acid; N-(2-Methyl-3-Chloro-4-Metoxyphenyl)-Anthranilic Acid; Telmisartan; Telmisartan Glucuronide; trimethylamine; thiomethyl-conjugate-acetaminophen; Trimethylamine N-oxide; Tolcapone; Tolcapone N-Acetyl Amino Metabolite; Tolcapone N-Acetyl Amino Glucuronide; Tolcapone Amine Derivative; Tolcapone Amine Glucuronide; Tolcapone 3-Beta-D-Glucuronide; Tempol 1-O-Glucuronide And 4-O-Glucoside; Tempol 4-O-Glucoside; Tempol 4-O-Glucuronide; Tempol Hydroxylamine; Trehalose; L-tryptophan; thiomethyl-sulphoxide-acetaminophen-glucuronide; thiosulfate(2-); tetradecanoate (n-C14:0); L-tyrosine; uracil; Uridine; L-valine; Xanthine; xanthosine; aldehydo-D-xylose; Zinc.

Genes: HMPREF9553_RS01340, HMPREF9553_RS04745, HMPREF9553_RS23010, WP_001335024.1, HMPREF9553_RS13865, HMPREF9553_RS15925, WP_001281242.1, HMPREF9553_RS12575, WP_000059111.1, HMPREF9553_RS00575, WP_001298010.1, HMPREF9553_RS12590, HMPREF9553_RS10605, WP_000126651.1, WP_001276120.1, HMPREF9553_RS00010, HMPREF9553_RS16695, HMPREF9553_RS02020, HMPREF9553_RS12580, WP_000918833.1, WP_000761778.1, WP_000783690.1, WP_000842456.1, HMPREF9553_RS18835, HMPREF9553_RS04860, HMPREF9553_RS21650, HMPREF9553_RS21640, HMPREF9553_RS09085, HMPREF9553_RS21710, HMPREF9553_RS19440, HMPREF9553_RS08310, HMPREF9553_RS21675, HMPREF9553_RS07850, HMPREF9553_RS03675, HMPREF9553_RS03260, HMPREF9553_RS09080, HMPREF9553_RS21745, HMPREF9553_RS21655, HMPREF9553_RS21750, HMPREF9553_RS21715, HMPREF9553_RS11335, HMPREF9553_RS0123350, HMPREF9553_RS10180, HMPREF9553_RS21720, HMPREF9553_RS0124455, HMPREF9553_RS26555, HMPREF9553_RS00175, HMPREF9553_RS21795, WP_000004426.1, HMPREF9553_RS11010, HMPREF9553_RS15360, HMPREF9553_RS08320, HMPREF9553_RS07290, HMPREF9553_RS11020, HMPREF9553_RS08700, HMPREF9553_RS17145, HMPREF9553_RS21760, HMPREF9553_RS12065, HMPREF9553_RS19435, HMPREF9553_RS20830, HMPREF9553_RS10175, HMPREF9553_RS14565, HMPREF9553_RS01615, HMPREF9553_RS13140, HMPREF9553_RS09070, HMPREF9553_RS02030, HMPREF9553_RS19025, HMPREF9553_RS10600, HMPREF9553_RS12570, HMPREF9553_RS09990, HMPREF9553_RS21705, HMPREF9553_RS09065, HMPREF9553_RS12055, HMPREF9553_RS21670, HMPREF9553_RS21700, HMPREF9553_RS21730, HMPREF9553_RS21725, HMPREF9553_RS07305, HMPREF9553_RS11015, HMPREF9553_RS21630, HMPREF9553_RS0124080, HMPREF9553_RS07610, HMPREF9553_RS18370, HMPREF9553_RS21680, HMPREF9553_RS08315, HMPREF9553_RS12745, HMPREF9553_RS14515, HMPREF9553_RS12970, HMPREF9553_RS21690, HMPREF9553_RS21695, HMPREF9553_RS21665, HMPREF9553_RS16955, HMPREF9553_RS00620, HMPREF9553_RS21685, HMPREF9553_RS18840, HMPREF9553_RS17140, HMPREF9553_RS09075, HMPREF9553_RS21635, HMPREF9553_RS19020, HMPREF9553_RS21740, HMPREF9553_RS16960, HMPREF9553_RS12740, HMPREF9553_RS21645, HMPREF9553_RS21660, HMPREF9553_RS11025, HMPREF9553_RS18830, WP_000437371.1, HMPREF9553_RS12565, WP_000239730.1, WP_001031057.1, HMPREF9553_RS18350, HMPREF9553_RS10330, HMPREF9553_RS18885, HMPREF9553_RS21755, HMPREF9553_RS07295, HMPREF9553_RS11030, HMPREF9553_RS0123385

Subsystem: Exchange/demand reaction